Glycine and Serine Metabolism in an organism or community that the file does not name
Subsystem of universe_grampos (cdanielmachado/carveme), a genome-scale metabolic model of an organism or community that the file does not name. It holds 18 reactions.
The model file names no subsystems; reactions are grouped by the subsystem or pathway that their identifiers have in BiGG, VMH, KEGG or MetaCyc, so a group may be only a fragment of its pathway.

- 4-Hydroxy-L-threonine <-> Glycolaldehyde + Glycine in the cytosol. 4-hydroxy-L-threonine aldolase, no gene assigned.
- L-Alanine + Glyoxylate <-> Glycine + Pyruvate in the cytosol. Alanine glyoxylate aminotransferase  irreversible (EC 2.6.1.44), no gene assigned.
- L-Serine + 5,6,7,8-Tetrahydrofolate <-> Glycine + H2O + 5,10-Methylenetetrahydrofolate in the cytosol. Glycine hydroxymethyltransferase, reversible (EC 2.1.2.1), no gene assigned.
- Acetyl-CoA + Glycine <-> L-2-Amino-3-oxobutanoate + CoA in the cytosol. Glycine C-acetyltransferase (EC 2.3.1.29, 2.3.1.37), no gene assigned.
- (S)-2-Hydroxyglutarate + NAD+ <-> 2-Oxoglutarate + H+ + NADH in the cytosol. (S)-alpha-hydroxyglutarate dehydrogenase (EC 1.1.1.272, 1.1.1.399), no gene assigned.
- NADP+ + D-Serine <-> 2-Aminomalonate semialdehyde + H+ + NADPH in the cytosol. D-serine dehydrogenase, no gene assigned.
- NADP+ + L-Serine <-> 2-Aminomalonate semialdehyde + H+ + NADPH in the cytosol. L-serine dehydrogenase (EC 1.1.1.276), no gene assigned.
- ATP + (R)-Glycerate -> D-Glycerate 2-phosphate + ADP + H+ in the cytosol. Glycerate kinase (EC 2.7.1.165, 2.7.1.31), no gene assigned.
- L-Aspartate 4-semialdehyde + H+ + NADH -> L-Homoserine + NAD+ in the cytosol. Homoserine dehydrogenase  NADH   irreversible (EC 1.1.1.3), no gene assigned.
- 3-Phospho-D-glycerate + NAD+ -> 3-Phosphohydroxypyruvate + H+ + NADH in the cytosol. Phosphoglycerate dehydrogenase (EC 1.1.1.95), no gene assigned.
- 3-Phosphohydroxypyruvate + L-Glutamate -> 2-Oxoglutarate + O-Phospho-L-serine in the cytosol. Phosphoserine transaminase (EC 2.6.1.52), no gene assigned.
- H2O + O-Phospho-L-serine -> Phosphate + L-Serine in the cytosol. Phosphoserine phosphatase (L-serine) (EC 3.1.3.3), no gene assigned.
- L-Serine -> Ammonium + Pyruvate in the cytosol. L-serine deaminase (EC 4.3.1.15, 4.3.1.17, 4.3.1.19), no gene assigned.
- H2O + O-Phospho-L-serine -> Phosphate + L-Serine in the periplasm. Phospho-L-serine phosphatase (periplasmic) (EC 3.1.3.3), no gene assigned.
- H2O + O2 + Sarcosine -> Formaldehyde + Glycine + Hydrogen peroxide in the cytosol. Sarcosine oxidase (EC 1.5.3.1), no gene assigned.
- D-Serine -> Ammonium + Pyruvate in the cytosol. D-serine deaminase (EC 4.3.1.18), no gene assigned.
- (S)-2-Hydroxyglutarate + O2 -> 2-Oxoglutarate + Hydrogen peroxide in the cytosol. S-2-hydroxyglutarate oxidase, no gene assigned.
- NAD+ + L-Threonine -> L-2-Amino-3-oxobutanoate + H+ + NADH in the cytosol. L-threonine dehydrogenase (EC 1.1.1.103), no gene assigned.